alkane oxidation in an organism or community that the file does not name
Subsystem of bsubtilis (hollowjellyfish0405/GEM-Analysis-gapseq-AlphaGEM-Zebrafish), a genome-scale metabolic model of an organism or community that the file does not name. It holds 23 reactions and 11 genes.

1. 2,5-dioxopentanoate:NADP+ 5-oxidoreductase, EC 1.2.1.26
   H2O + NADP + 2,5-Dioxopentanoate <=> 2 H+ + 2-Oxoglutarate + NADPH  (cytosol)
   Genes: sp_O06478_O06478 or sp_O34660_O34660 or sp_P39616_P39616 or sp_P39634_P39634 or sp_P42236_P42236 or sp_P42412_P42412 or sp_P46329_P46329 or sp_P71016_P71016 or sp_P94358_P94358 or sp_P94391_P94391 or sp_P94428_P94428

2. Acetaldehyde:NAD+ oxidoreductase, EC 1.2.1.3, 1.1.1.70
   H2O + NAD + Acetaldehyde => 2 H+ + NADH + Acetate  (cytosol)
   Genes: sp_O06478_O06478 or sp_O34660_O34660 or sp_P39616_P39616 or sp_P39634_P39634 or sp_P42236_P42236 or sp_P42412_P42412 or sp_P46329_P46329 or sp_P71016_P71016 or sp_P94358_P94358 or sp_P94391_P94391 or sp_P94428_P94428

3. 3-aminopropanal:NAD+ oxidoreductase, EC 1.2.1.3, 1.1.1.70
   2 H+ + NADH + beta-Alanine <=> H2O + NAD + 3-Aminopropanal  (cytosol)
   Genes: sp_O06478_O06478 or sp_O34660_O34660 or sp_P39616_P39616 or sp_P39634_P39634 or sp_P42236_P42236 or sp_P42412_P42412 or sp_P46329_P46329 or sp_P71016_P71016 or sp_P94358_P94358 or sp_P94391_P94391 or sp_P94428_P94428

4. D-Glyceraldehyde:NAD+ oxidoreductase, EC 1.2.1.3, 1.1.1.70
   H2O + NAD + D-Glyceraldehyde => 2 H+ + NADH + Glycerate  (cytosol)
   Genes: sp_O06478_O06478 or sp_O34660_O34660 or sp_P39616_P39616 or sp_P39634_P39634 or sp_P42236_P42236 or sp_P42412_P42412 or sp_P46329_P46329 or sp_P71016_P71016 or sp_P94358_P94358 or sp_P94391_P94391 or sp_P94428_P94428

5. 4-Aminobutyraldehyde:NAD+ oxidoreductase, EC 1.2.1.3, 1.1.1.70
   H2O + NADP + 4-Aminobutanal => 2 H+ + NADPH + GABA  (cytosol)
   Genes: sp_O06478_O06478 or sp_O34660_O34660 or sp_P39616_P39616 or sp_P39634_P39634 or sp_P42236_P42236 or sp_P42412_P42412 or sp_P46329_P46329 or sp_P71016_P71016 or sp_P94358_P94358 or sp_P94391_P94391 or sp_P94428_P94428

6. 4-aminobutanal:NAD+ 1-oxidoreductase, EC 1.2.1.3, 1.1.1.70
   H2O + NAD + 4-Aminobutanal => 2 H+ + NADH + GABA  (cytosol)
   Genes: sp_O06478_O06478 or sp_O34660_O34660 or sp_P39616_P39616 or sp_P39634_P39634 or sp_P42236_P42236 or sp_P42412_P42412 or sp_P46329_P46329 or sp_P71016_P71016 or sp_P94358_P94358 or sp_P94391_P94391 or sp_P94428_P94428

7. Indole-3-acetaldehyde:NAD+ oxidoreductase, EC 1.2.1.3, 1.1.1.70
   H2O + NAD + Indoleacetaldehyde <=> 2 H+ + NADH + Indoleacetate  (cytosol)
   Genes: sp_O06478_O06478 or sp_O34660_O34660 or sp_P39616_P39616 or sp_P39634_P39634 or sp_P42236_P42236 or sp_P42412_P42412 or sp_P46329_P46329 or sp_P71016_P71016 or sp_P94358_P94358 or sp_P94391_P94391 or sp_P94428_P94428

8. 2-Propyn-1-al:NAD+ oxidoreductase, EC 1.2.1.3, 1.1.1.70
   H2O + NAD + 2-Propyn-1-al <=> 2 H+ + NADH + Propynoate  (cytosol)
   Genes: sp_O06478_O06478 or sp_O34660_O34660 or sp_P39616_P39616 or sp_P39634_P39634 or sp_P42236_P42236 or sp_P42412_P42412 or sp_P46329_P46329 or sp_P71016_P71016 or sp_P94358_P94358 or sp_P94391_P94391 or sp_P94428_P94428

9. D-Glucuronolactone:NAD+ oxidoreductase, EC 1.2.1.3, 1.1.1.70
   2 H2O + NAD + Glucurone => 3 H+ + NADH + D-Glucarate  (cytosol)
   Genes: sp_O06478_O06478 or sp_O34660_O34660 or sp_P39616_P39616 or sp_P39634_P39634 or sp_P42236_P42236 or sp_P42412_P42412 or sp_P46329_P46329 or sp_P71016_P71016 or sp_P94358_P94358 or sp_P94391_P94391 or sp_P94428_P94428

10. 4-Trimethylammoniobutanal:NAD+ 1-oxidoreductase, EC 1.2.1.47
   H2O + NAD + 4-Trimethylammoniobutanal <=> 2 H+ + NADH + gamma-butyrobetaine  (cytosol)
   Genes: sp_O06478_O06478 or sp_O34660_O34660 or sp_P39616_P39616 or sp_P39634_P39634 or sp_P42236_P42236 or sp_P42412_P42412 or sp_P46329_P46329 or sp_P71016_P71016 or sp_P94358_P94358 or sp_P94391_P94391 or sp_P94428_P94428

11. 3,4-Dihydroxyphenylacetaldehyde:NAD+ oxidoreductase, EC 1.2.1.29
   H2O + NAD + Protocatechuatealdehyde <=> 2 H+ + NADH + Homoprotocatechuate  (cytosol)
   Genes: sp_O06478_O06478 or sp_O34660_O34660 or sp_P39616_P39616 or sp_P39634_P39634 or sp_P42236_P42236 or sp_P42412_P42412 or sp_P46329_P46329 or sp_P71016_P71016 or sp_P94358_P94358 or sp_P94391_P94391 or sp_P94428_P94428

12. (S)-Methylmalonate semialdehyde:NAD+ oxidoreductase, EC 1.2.1.3, 1.1.1.70
   H2O + NAD + 3-Oxo-2-methylpropanoate <=> 2 H+ + NADH + Methylmalonate  (cytosol)
   Genes: sp_O06478_O06478 or sp_O34660_O34660 or sp_P39616_P39616 or sp_P39634_P39634 or sp_P42236_P42236 or sp_P42412_P42412 or sp_P46329_P46329 or sp_P71016_P71016 or sp_P94358_P94358 or sp_P94391_P94391 or sp_P94428_P94428

13. Imidazole acetaldehyde:NAD+ oxidoreductase, EC 1.2.1.3, 1.1.1.70
   H2O + NAD + Imidazole acetaldehyde <=> 2 H+ + NADH + 4-Imidazoleacetate  (cytosol)
   Genes: sp_O06478_O06478 or sp_O34660_O34660 or sp_P39616_P39616 or sp_P39634_P39634 or sp_P42236_P42236 or sp_P42412_P42412 or sp_P46329_P46329 or sp_P71016_P71016 or sp_P94358_P94358 or sp_P94391_P94391 or sp_P94428_P94428

14. 3alpha,7alpha-Dihydroxy-5beta-cholestan-26-al:NAD+ oxidoreductase, EC 1.2.1.3, 1.1.1.70
   H2O + NAD + 3alpha,7alpha-Dihydroxy-5beta-cholestan-26-al <=> 2 H+ + NADH + 3alpha,7alpha-Dihydroxy-5beta-cholestanate  (cytosol)
   Genes: sp_O06478_O06478 or sp_O34660_O34660 or sp_P39616_P39616 or sp_P39634_P39634 or sp_P42236_P42236 or sp_P42412_P42412 or sp_P46329_P46329 or sp_P71016_P71016 or sp_P94358_P94358 or sp_P94391_P94391 or sp_P94428_P94428

15. 3,4-Dihydroxymandelaldehyde:NAD+ oxidoreductase, EC 1.2.1.3, 1.1.1.70
   H2O + NAD + 3,4-Dihydroxymandelaldehyde <=> 2 H+ + NADH + Dihydroxymandelic acid  (cytosol)
   Genes: sp_O06478_O06478 or sp_O34660_O34660 or sp_P39616_P39616 or sp_P39634_P39634 or sp_P42236_P42236 or sp_P42412_P42412 or sp_P46329_P46329 or sp_P71016_P71016 or sp_P94358_P94358 or sp_P94391_P94391 or sp_P94428_P94428

16. 3-Methoxy-4-hydroxyphenylglycolaldehyde:NAD+ oxidoreductase, EC 1.2.1.3, 1.1.1.70
   H2O + NAD + 3-Methoxy-4-hydroxyphenylglycolaldehyde <=> 2 H+ + NADH + Vanillylmandelic acid  (cytosol)
   Genes: sp_O06478_O06478 or sp_O34660_O34660 or sp_P39616_P39616 or sp_P39634_P39634 or sp_P42236_P42236 or sp_P42412_P42412 or sp_P46329_P46329 or sp_P71016_P71016 or sp_P94358_P94358 or sp_P94391_P94391 or sp_P94428_P94428

17. 5-Hydroxyindoleacetaldehyde:NAD+ oxidoreductase, EC 1.2.1.3, 1.1.1.70
   H2O + NAD + 5-Hydroxyindoleacetaldehyde <=> 2 H+ + NADH + 5-Hydroxyindoleacetate  (cytosol)
   Genes: sp_O06478_O06478 or sp_O34660_O34660 or sp_P39616_P39616 or sp_P39634_P39634 or sp_P42236_P42236 or sp_P42412_P42412 or sp_P46329_P46329 or sp_P71016_P71016 or sp_P94358_P94358 or sp_P94391_P94391 or sp_P94428_P94428

18. N4-Acetylaminobutanal:NAD+ oxidoreductase, EC 1.2.1.3, 1.1.1.70
   H2O + NAD + N4-Acetylaminobutanal <=> 2 H+ + NADH + 4-Acetamidobutanoate  (cytosol)
   Genes: sp_O06478_O06478 or sp_O34660_O34660 or sp_P39616_P39616 or sp_P39634_P39634 or sp_P42236_P42236 or sp_P42412_P42412 or sp_P46329_P46329 or sp_P71016_P71016 or sp_P94358_P94358 or sp_P94391_P94391 or sp_P94428_P94428

19. Chloroacetaldehyde:NAD+ oxidoreductase, EC 1.2.1.3, 1.1.1.70
   H2O + NAD + 2-Chloroethanal <=> 2 H+ + NADH + Chloroacetic acid  (cytosol)
   Genes: sp_O06478_O06478 or sp_O34660_O34660 or sp_P39616_P39616 or sp_P39634_P39634 or sp_P42236_P42236 or sp_P42412_P42412 or sp_P46329_P46329 or sp_P71016_P71016 or sp_P94358_P94358 or sp_P94391_P94391 or sp_P94428_P94428

20. Aldehyde:NAD+ oxidoreductase, EC 1.2.1.3, 1.1.1.70
   H2O + NAD + Perillaldehyde <=> 2 H+ + NADH + Perillic acid  (cytosol)
   Genes: sp_O06478_O06478 or sp_O34660_O34660 or sp_P39616_P39616 or sp_P39634_P39634 or sp_P42236_P42236 or sp_P42412_P42412 or sp_P46329_P46329 or sp_P71016_P71016 or sp_P94358_P94358 or sp_P94391_P94391 or sp_P94428_P94428

21. 1-octanal dehydrogenase (NAD+), EC 1.2.1.3, 1.1.1.70
   H2O + NAD + octanal <=> 2 H+ + NADH + octanoate  (cytosol)
   Genes: sp_O06478_O06478 or sp_O34660_O34660 or sp_P39616_P39616 or sp_P39634_P39634 or sp_P42236_P42236 or sp_P42412_P42412 or sp_P46329_P46329 or sp_P71016_P71016 or sp_P94358_P94358 or sp_P94391_P94391 or sp_P94428_P94428

22. fatty aldehyde dehydrogenase, EC 1.2.1.3, 1.1.1.70
   H2O + NAD + 1-Octanal <=> 2 H+ + NADH + octanoate  (cytosol)
   Genes: sp_O06478_O06478 or sp_O34660_O34660 or sp_P39616_P39616 or sp_P39634_P39634 or sp_P42236_P42236 or sp_P42412_P42412 or sp_P46329_P46329 or sp_P71016_P71016 or sp_P94358_P94358 or sp_P94391_P94391 or sp_P94428_P94428

23. 3-Butyn-1-al:NAD+ oxidoreductase, EC 1.2.1.3, 1.1.1.70
   H2O + NAD + 3-Butyn-1-al <=> 2 H+ + NADH + 3-Butynoate  (cytosol)
   Genes: sp_O06478_O06478 or sp_O34660_O34660 or sp_P39616_P39616 or sp_P39634_P39634 or sp_P42236_P42236 or sp_P42412_P42412 or sp_P46329_P46329 or sp_P71016_P71016 or sp_P94358_P94358 or sp_P94391_P94391 or sp_P94428_P94428

Genes: sp_O06478_O06478, sp_O34660_O34660, sp_P39616_P39616, sp_P39634_P39634, sp_P42236_P42236, sp_P42412_P42412, sp_P46329_P46329, sp_P71016_P71016, sp_P94358_P94358, sp_P94391_P94391, sp_P94428_P94428